One subsystem of SRR9206015.asm1 (Gibbons-Lab/2021_microbiome_course_data), a genome-scale metabolic model of an organism or community that the file does not name: 215 reactions and 92 genes (part 1 of 2).
The model file names no subsystems; reactions are grouped by the subsystem or pathway that their identifiers have in BiGG, VMH, KEGG or MetaCyc, so a group may be only a fragment of its pathway.

reaction | equation | compartment | EC | gene rule | PMID
1,2 diacylglycerol transport via flipping (periplasm to cytoplasm, n-C14:0) | 1,2-Diacyl-sn-glycerol (ditetradecanoyl, n-C14:0) [periplasm] -> 1,2-Diacyl-sn-glycerol (ditetradecanoyl, n-C14:0) [cytosol] | several | - | - | -
1,2 diacylglycerol transport via flipping (periplasm to cytoplasm, n-C16:0) | 1,2-Diacyl-sn-glycerol (dihexadecanoyl, n-C16:0) [periplasm] -> 1,2-Diacyl-sn-glycerol (dihexadecanoyl, n-C16:0) [cytosol] | several | - | - | -
1,2 diacylglycerol transport via flipping (periplasm to cytoplasm, n-C18:0) | 1,2-Diacyl-sn-glycerol (dioctadecanoyl, n-C18:0) [periplasm] -> 1,2-Diacyl-sn-glycerol (dioctadecanoyl, n-C18:0) [cytosol] | several | - | - | -
1,2 diacylglycerol transport via flipping (periplasm to cytoplasm, n-C18:1) | 1,2-Diacyl-sn-glycerol (dioctadec-11-enoyl, n-C18:1) [periplasm] -> 1,2-Diacyl-sn-glycerol (dioctadec-11-enoyl, n-C18:1) [cytosol] | several | - | - | -
(R)-Propane-1,2-diol facilitated transport (periplasm) | (R)-Propane-1,2-diol [periplasm] <-> (R)-Propane-1,2-diol [cytosol] | several | - | k141_2722_1 | -
1,4-alpha-D-glucan transport via ABC system (periplasm) | 1,4-alpha-D-glucan [periplasm] + ATP [cytosol] + H2O [cytosol] -> 1,4-alpha-D-glucan [cytosol] + ADP [cytosol] + H+ [cytosol] + Phosphate [cytosol] | several | - | k141_1265_1 or k141_2844_1 or k141_308_66 | -
2 5 diketo D gluconate transport via proton symport  reversible  periplasm | 2,5-diketo-D-gluconate [periplasm] + H+ [periplasm] -> 2,5-diketo-D-gluconate [cytosol] + H+ [cytosol] | several | - | - | -
2-Acyl-sn-glycero-3-phosphatidate (n-C14:1) transporter via facilitated diffusion (periplasm) | 2-tetradec-7-enoyl-sn-glycerol 3-phosphate [periplasm] -> 2-tetradec-7-enoyl-sn-glycerol 3-phosphate [cytosol] | several | - | - | -
2-Acyl-sn-glycero-3-phosphoethanolamine (n-C12:0) transporter via facilitated diffusion (periplasm) | 2-Acyl-sn-glycero-3-phosphoethanolamine (n-C12:0) [periplasm] -> 2-Acyl-sn-glycero-3-phosphoethanolamine (n-C12:0) [cytosol] | several | - | - | -
2-Acyl-sn-glycero-3-phosphoethanolamine (n-C14:0) transporter via facilitated diffusion (periplasm) | 2-Acyl-sn-glycero-3-phosphoethanolamine (n-C14:0) [periplasm] -> 2-Acyl-sn-glycero-3-phosphoethanolamine (n-C14:0) [cytosol] | several | - | - | -
2-Acyl-sn-glycero-3-phosphoethanolamine (n-C14:1) transporter via facilitated diffusion (periplasm) | 2-Acyl-sn-glycero-3-phosphoethanolamine (n-C14:1) [periplasm] -> 2-Acyl-sn-glycero-3-phosphoethanolamine (n-C14:1) [cytosol] | several | - | - | -
2-Acyl-sn-glycero-3-phosphoethanolamine (n-C16:0) transporter via facilitated diffusion (periplasm) | 2-Acyl-sn-glycero-3-phosphoethanolamine (n-C16:0) [periplasm] -> 2-Acyl-sn-glycero-3-phosphoethanolamine (n-C16:0) [cytosol] | several | - | - | -
2-Acyl-sn-glycero-3-phosphoethanolamine (n-C16:1) transporter via facilitated diffusion (periplasm) | 2-Acyl-sn-glycero-3-phosphoethanolamine (n-C16:1) [periplasm] -> 2-Acyl-sn-glycero-3-phosphoethanolamine (n-C16:1) [cytosol] | several | - | - | -
2-Acyl-sn-glycero-3-phosphoethanolamine (n-C18:0) transporter via facilitated diffusion (periplasm) | 2-Acyl-sn-glycero-3-phosphoethanolamine (n-C18:0) [periplasm] -> 2-Acyl-sn-glycero-3-phosphoethanolamine (n-C18:0) [cytosol] | several | - | - | -
2-Acyl-sn-glycero-3-phosphoethanolamine (n-C18:1) transporter via facilitated diffusion (periplasm) | 2-Acyl-sn-glycero-3-phosphoethanolamine (n-C18:1) [periplasm] -> 2-Acyl-sn-glycero-3-phosphoethanolamine (n-C18:1) [cytosol] | several | - | - | -
2-Acyl-sn-glycero-3-phosphoglycerol (n-C18:1) transporter via facilitated diffusion (periplasm) | 2-Acyl-sn-glycero-3-phosphoglycerol (n-C18:1) [periplasm] -> 2-Acyl-sn-glycero-3-phosphoglycerol (n-C18:1) [cytosol] | several | - | - | -
N-Acetyl-D-glucosamine transport via PEP:Pyr PTS  (periplasm) | N-Acetyl-D-glucosamine [periplasm] + Phosphoenolpyruvate [cytosol] -> N-Acetyl-D-glucosamine 6-phosphate [cytosol] + Pyruvate [cytosol] | several | - | k141_1724_16 | -
Adenine transport via proton symport (reversible) (periplasm) | Adenine [periplasm] + H+ [periplasm] -> Adenine [cytosol] + H+ [cytosol] | several | - | k141_306_51 | -
Adenosine transport in via proton symport (periplasm) | Adenosine [periplasm] + H+ [periplasm] -> Adenosine [cytosol] + H+ [cytosol] | several | - | k141_3023_67 | -
AEP transport via ABC system periplasm | 2-Aminoethylphosphonate [periplasm] + ATP [cytosol] + H2O [cytosol] -> 2-Aminoethylphosphonate [cytosol] + ADP [cytosol] + H+ [cytosol] + Phosphate [cytosol] | several | - | k141_1593_7 or k141_3574_157 | -
D-alanyl-D-alanine (DalaDala) transport via ABC system (periplasm) | D-Alanyl-D-alanine [periplasm] + ATP [cytosol] + H2O [cytosol] -> ADP [cytosol] + D-Alanyl-D-alanine [cytosol] + H+ [cytosol] + Phosphate [cytosol] | several | - | k141_1593_7 or k141_2739_3 | -
Ampicilin transport  periplasm | Ampicillin [periplasm] -> Ampicillin [cytosol] | several | - | - | -
L-aspartate transport via ABC system (periplasm) | L-Aspartate [periplasm] + ATP [cytosol] + H2O [cytosol] -> ADP [cytosol] + L-Aspartate [cytosol] + H+ [cytosol] + Phosphate [cytosol] | several | 3.6.3.21 | k141_1007_17 or k141_1598_6 or k141_2348_27 or k141_2411_12 | -
L-aspartate uptake via facillitated diffusion | L-Aspartate [periplasm] <-> L-Aspartate [cytosol] | several | - | k141_2667_12 | -
Succinate:aspartate antiporter (periplasm) | L-Aspartate [periplasm] + Succinate [cytosol] <-> L-Aspartate [cytosol] + Succinate [periplasm] | several | - | k141_3309_84 | -
Succinate transport via diffusion in (periplasm) | Succinate [periplasm] <-> Succinate [cytosol] | several | - | k141_2667_12 | -
Succinate:fumarate antiporter (periplasm) | Fumarate [periplasm] + Succinate [cytosol] <-> Fumarate [cytosol] + Succinate [periplasm] | several | - | k141_3309_84 | -
Fumarate transport via diffusion in (periplasm) | Fumarate [periplasm] <-> Fumarate [cytosol] | several | - | k141_2667_12 | -
Succintate transport via proton symport (3 H) (periplasm) | 3 H+ [periplasm] + Succinate [periplasm] -> 3 H+ [cytosol] + Succinate [cytosol] | several | - | k141_3309_84 | -
Succinate:malate antiporter (periplasm) | L-Malate [periplasm] + Succinate [cytosol] <-> L-Malate [cytosol] + Succinate [periplasm] | several | - | k141_3309_84 | -
Succinate:D-tartrate antiporter (periplasm) | Succinate [cytosol] + D-tartrate [periplasm] <-> Succinate [periplasm] + D-tartrate [cytosol] | several | - | k141_3309_84 | -
D Tartrate facilitated transport periplasm | D-tartrate [periplasm] <-> D-tartrate [cytosol] | several | - | k141_1173_54 | -
L-asparate transport via proton symport (3 H) (periplasm) | L-Aspartate [periplasm] + 3 H+ [periplasm] -> L-Aspartate [cytosol] + 3 H+ [cytosol] | several | - | k141_3309_84 | -
L-aspartate transport in via proton symport (periplasm) | L-Aspartate [periplasm] + H+ [periplasm] -> L-Aspartate [cytosol] + H+ [cytosol] | several | - | k141_3650_11 | -
Calcium transport via ABC system (periplasm) | ATP [cytosol] + Calcium [periplasm] + H2O [cytosol] -> ADP [cytosol] + Calcium [cytosol] + H+ [cytosol] + Phosphate [cytosol] | several | 3.6.3.8 | k141_1007_48 or k141_3650_220 | -
L-Cysteinylglycine (Cys-Gly) transport via ABC system (periplasm) | ATP [cytosol] + Cys Gly [periplasm] + H2O [cytosol] -> ADP [cytosol] + Cys Gly [cytosol] + H+ [cytosol] + Phosphate [cytosol] | several | - | k141_1593_7 | -
Choline transport via ABC system (periplasm) | ATP [cytosol] + Choline [periplasm] + H2O [cytosol] -> ADP [cytosol] + Choline [cytosol] + H+ [cytosol] + Phosphate [cytosol] | several | - | k141_2294_8 or (k141_2294_7 and k141_2294_8) | -
Cinnamic acid transport  diffusion  periplasm | Trans-Cinnamate [cytosol] <-> Trans-Cinnamate [periplasm] | several | - | - | -
Chloramphenicol transport via diffusion  periplasm to cytosol | Chloramphenicol [periplasm] -> Chloramphenicol [cytosol] | several | - | - | -
CO2 transporter via diffusion (periplasm) | CO2 [periplasm] <-> CO2 [cytosol] | several | - | none (spontaneous) | -
Crotonobetaine transport via ABC system (periplasm) | ATP [cytosol] + Crotonobetaine [periplasm] + H2O [cytosol] -> ADP [cytosol] + Crotonobetaine [cytosol] + H+ [cytosol] + Phosphate [cytosol] | several | - | (k141_2294_7 and k141_2294_8) or (k141_2271_2 and k141_2294_7 and k141_2294_8) | -
Cronobetaine outward transport (H+ antiport) | Crotonobetaine [periplasm] + H+ [periplasm] <-> Crotonobetaine [cytosol] + H+ [cytosol] | several | - | - | -
Copper transport via ABC system (periplasm) | ATP [cytosol] + Copper [periplasm] + H2O [cytosol] -> ADP [cytosol] + Copper [cytosol] + H+ [cytosol] + Phosphate [cytosol] | several | 3.6.3.4 | k141_3575_63 or k141_3650_94 | -
Cytidine transport in via proton symport (periplasm) | Cytidine [periplasm] + H+ [periplasm] -> Cytidine [cytosol] + H+ [cytosol] | several | - | k141_3023_67 | -
Co transport via diffusion (periplasm to cytosol) | Carbon monoxide [periplasm] <-> Carbon monoxide [cytosol] | several | - | none (spontaneous) | -
Deoxyadenosine transport in via proton symport (periplasm) | Deoxyadenosine [periplasm] + H+ [periplasm] -> Deoxyadenosine [cytosol] + H+ [cytosol] | several | - | k141_3023_67 | -
D-alanine transport via ABC peptide transporter | D-Alanine [periplasm] + ATP [cytosol] + H2O [cytosol] -> ADP [cytosol] + D-Alanine [cytosol] + H+ [cytosol] + Phosphate [cytosol] | several | - | k141_2820_43 | -
Deoxycytidine transport in via proton symport (periplasm) | Deoxycytidine [periplasm] + H+ [periplasm] -> Deoxycytidine [cytosol] + H+ [cytosol] | several | - | k141_3023_67 | -
Deoxyguanosine transport in via proton symport (periplasm) | Deoxyguanosine [periplasm] + H+ [periplasm] -> Deoxyguanosine [cytosol] + H+ [cytosol] | several | - | k141_3023_67 | -
Deoxyinosine transport in via proton symport (periplasm) | Deoxyinosine [periplasm] + H+ [periplasm] -> Deoxyinosine [cytosol] + H+ [cytosol] | several | - | k141_3023_67 | -
Deoxy D ribose transport via proton symport periplasm | Deoxyribose [periplasm] + H+ [periplasm] -> Deoxyribose [cytosol] + H+ [cytosol] | several | - | k141_1031_26 | -
Deoxyuridine transport in via proton symport (periplasm) | Deoxyuridine [periplasm] + H+ [periplasm] -> Deoxyuridine [cytosol] + H+ [cytosol] | several | - | k141_3023_67 | -
1-deoxy-d-xyluose transport | 1-deoxy-D-xylulose [periplasm] + H+ [periplasm] -> 1-deoxy-D-xylulose [cytosol] + H+ [cytosol] | several | - | - | -
D-lactate transport via proton symport (periplasm) | H+ [periplasm] + D-Lactate [periplasm] -> H+ [cytosol] + D-Lactate [cytosol] | several | - | k141_308_31 | -
Fatty-acid--CoA ligase (isovalerate transport via vectoral Co-A coupling) | 3-Methylbutanoic acid [periplasm] + ATP [cytosol] + CoA [cytosol] + H+ [periplasm] -> AMP [cytosol] + H+ [cytosol] + Isovaleryl-CoA [cytosol] + Diphosphate [cytosol] | several | - | k141_2722_21 | -
Fatty-acid--CoA ligase (pentanoate / valerate transport via vectoral Co-A coupling) | ATP [cytosol] + CoA [cytosol] + H+ [periplasm] + Pentanoate [periplasm] -> AMP [cytosol] + H+ [cytosol] + Diphosphate [cytosol] + Pentanoyl-CoA [cytosol] | several | - | k141_2722_21 or k141_2885_21 or k141_3206_193 | -
Formaldehyde transport via diffusion (periplasm) | Formaldehyde [periplasm] <-> Formaldehyde [cytosol] | several | - | none (spontaneous) | -
Iron (III) transport via ABC system (GTP) (periplasm) | Iron (Fe3+) [periplasm] + GTP [cytosol] + H2O [cytosol] -> Iron (Fe3+) [cytosol] + GDP [cytosol] + H+ [cytosol] + Phosphate [cytosol] | several | - | k141_3462_69 | -
Enterochelin transport2 via ABC system periplasm | ATP [cytosol] + Enterochelin [cytosol] + H2O [cytosol] -> ADP [cytosol] + Enterochelin [periplasm] + H+ [cytosol] + Phosphate [cytosol] | several | - | k141_3574_181 | -
Fructose transport via PEP:Pyr PTS (f6p generating) (periplasm) | D-Fructose [periplasm] + Phosphoenolpyruvate [cytosol] -> D-Fructose 6-phosphate [cytosol] + Pyruvate [cytosol] | several | - | k141_1724_16 | -
D-fructose transport via PEP:Pyr PTS (periplasm) | D-Fructose [periplasm] + Phosphoenolpyruvate [cytosol] -> D-Fructose 1-phosphate [cytosol] + Pyruvate [cytosol] | several | - | k141_1724_16 | -
L-fucose transport via proton symport (periplasm) | L-Fucose [periplasm] + H+ [periplasm] -> L-Fucose [cytosol] + H+ [cytosol] | several | - | k141_3574_6 | -
Fumarate transport via proton symport (3 H) (periplasm) | Fumarate [periplasm] + 3 H+ [periplasm] -> Fumarate [cytosol] + 3 H+ [cytosol] | several | - | k141_3309_84 | -
D-galactarte transport via proton symport, reversible (periplasm) | D-Galactarate [periplasm] + H+ [periplasm] -> D-Galactarate [cytosol] + H+ [cytosol] | several | - | k141_2633_11 or k141_3574_39 | -
D-galactose transport via ABC system (periplasm) | ATP [cytosol] + D-Galactose [periplasm] + H2O [cytosol] -> ADP [cytosol] + D-Galactose [cytosol] + H+ [cytosol] + Phosphate [cytosol] | several | 3.6.3.17 | k141_2133_25 or k141_2739_3 | -
D-galactose transport in via proton symport (periplasm) | D-Galactose [periplasm] + H+ [periplasm] -> D-Galactose [cytosol] + H+ [cytosol] | several | - | k141_2135_134 or k141_382_137 | -
D-glucuronate transport via proton symport, reversible (periplasm) | D-Glucuronate [periplasm] + H+ [periplasm] -> D-Glucuronate [cytosol] + H+ [cytosol] | several | - | k141_3221_21 | -
D-glucose transport via ABC system (periplasm) | ATP [cytosol] + D-Glucose [periplasm] + H2O [cytosol] -> ADP [cytosol] + D-Glucose [cytosol] + H+ [cytosol] + Phosphate [cytosol] | several | 3.6.3.17 | k141_3068_2 | -
D-glucose transport via PEP:Pyr PTS (periplasm) | D-Glucose [periplasm] + Phosphoenolpyruvate [cytosol] -> D-Glucose 6-phosphate [cytosol] + Pyruvate [cytosol] | several | - | k141_1724_16 | -
D-glucose transport in via proton symport (periplasm) | D-Glucose [periplasm] + H+ [periplasm] -> D-Glucose [cytosol] + H+ [cytosol] | several | - | k141_2135_134 or k141_2670_28 or k141_382_137 | -
L-glutamine transport via ABC system (periplasm) | ATP [cytosol] + L-Glutamine [periplasm] + H2O [cytosol] -> ADP [cytosol] + L-Glutamine [cytosol] + H+ [cytosol] + Phosphate [cytosol] | several | 3.6.3.21 | k141_3033_1 or k141_3206_23 | -
4-aminobutyrate/glutamate antiport (periplasm) | 4-Aminobutanoate [cytosol] + L-Glutamate [periplasm] <-> 4-Aminobutanoate [periplasm] + L-Glutamate [cytosol] | several | - | k141_1052_14 | -
L-glutamate transport via ABC system (periplasm) | ATP [cytosol] + L-Glutamate [periplasm] + H2O [cytosol] -> ADP [cytosol] + L-Glutamate [cytosol] + H+ [cytosol] + Phosphate [cytosol] | several | 3.6.3.21 | k141_1007_17 or k141_1598_6 or k141_2348_27 or k141_2411_12 | -
L-glutamate transport via proton symport, reversible (periplasm) | L-Glutamate [periplasm] + H+ [periplasm] -> L-Glutamate [cytosol] + H+ [cytosol] | several | - | k141_3650_11 | -
Glycolate transport via proton symport, reversible (periplasm) | Glycolate [periplasm] + H+ [periplasm] -> Glycolate [cytosol] + H+ [cytosol] | several | - | k141_308_31 | -
Glycerol transport via channel (periplasm) | Glycerol [cytosol] <-> Glycerol [periplasm] | several | - | k141_2722_1 or k141_2932_140 (can also be spontaneous) | -
Glutathione export via ABC system (cytoplasm to periplasm) | ATP [cytosol] + Reduced glutathione [cytosol] + H2O [cytosol] -> ADP [cytosol] + Reduced glutathione [periplasm] + H+ [cytosol] + Phosphate [cytosol] | several | - | k141_1173_22 or k141_3167_11 or k141_3574_181 or (k141_1173_22 and k141_3064_1) | -
Guanine transport in via proton symport (periplasm) | Guanine [periplasm] + H+ [periplasm] -> Guanine [cytosol] + H+ [cytosol] | several | - | k141_306_51 | -
Guanine transport via diffusion (periplasm) | Guanine [periplasm] <-> Guanine [cytosol] | several | - | k141_306_51 | -
H2O transport via diffusion (periplasm) | H2O [periplasm] <-> H2O [cytosol] | several | - | k141_2722_1 (can also be spontaneous) | -
Hydrogen transport diffusion (periplasm) | Hydrogen [periplasm] <-> Hydrogen [cytosol] | several | - | (k141_1442_3 and k141_1442_5) (can also be spontaneous) | -
Mercury  Hg2  transport via diffusion  periplasm to cytoplasm | Mercury charged 2 [periplasm] -> Mercury charged 2 [cytosol] | several | - | - | -
L-isoleucine transport via ABC system (periplasm) | ATP [cytosol] + H2O [cytosol] + L-Isoleucine [periplasm] -> ADP [cytosol] + H+ [cytosol] + L-Isoleucine [cytosol] + Phosphate [cytosol] | several | - | k141_1007_17 or k141_2348_29 or k141_2820_43 or (k141_2133_25 and k141_2348_29) or (k141_2348_29 and k141_382_174) | -
Indole transport via proton symport, irreversible (periplasm) | H+ [periplasm] + Indole [periplasm] -> H+ [cytosol] + Indole [cytosol] | several | - | k141_4085_10 or (k141_1522_12 and k141_4085_10) or (k141_382_15 and k141_4085_10) | -
L-alanyl-L-glutamate transport in via proton symport (periplasm) | L-alanine-L-glutamate [periplasm] + H+ [periplasm] -> L-alanine-L-glutamate [cytosol] + H+ [cytosol] | several | - | k141_306_109 | -
Lactose transport via proton aniport (periplasm) | H+ [periplasm] + Lactose [cytosol] -> H+ [cytosol] + Lactose [periplasm] | several | - | k141_2388_19 | -
L-leucine transport via ABC system (periplasm) | ATP [cytosol] + H2O [cytosol] + L-Leucine [periplasm] -> ADP [cytosol] + H+ [cytosol] + L-Leucine [cytosol] + Phosphate [cytosol] | several | - | k141_1007_17 or k141_2348_29 or k141_2820_43 or k141_382_174 or (k141_2133_25 and k141_2348_29) or (k141_2348_29 and k141_382_174) | -
L-Lyxose transport via proton symport (periplasm) | H+ [periplasm] + L-Lyxose [periplasm] -> H+ [cytosol] + L-Lyxose [cytosol] | several | - | k141_3206_204 | -
L-lactate reversible transport via proton symport (periplasm) | H+ [periplasm] + L-Lactate [periplasm] -> H+ [cytosol] + L-Lactate [cytosol] | several | - | k141_308_31 | -
Maltohexaose transport via ABC system (periplasm) | ATP [cytosol] + H2O [cytosol] + Maltohexaose [periplasm] -> ADP [cytosol] + H+ [cytosol] + Maltohexaose [cytosol] + Phosphate [cytosol] | several | - | k141_1265_1 or k141_2844_1 or k141_308_66 | -
Malate transport via proton symport (3 H) (periplasm) | 3 H+ [periplasm] + L-Malate [periplasm] -> 3 H+ [cytosol] + L-Malate [cytosol] | several | - | k141_3309_84 | -
Cytosine transport in via proton symport  periplasm | 5-Methylcytosine [periplasm] + H+ [periplasm] -> 5-Methylcytosine [cytosol] + H+ [cytosol] | several | - | - | -
Methanol reversible transport via diffusion (periplasm) | Methanol [periplasm] <-> Methanol [cytosol] | several | - | none (spontaneous) | -
1-O-methyl-Beta-D-glucuronate transport via proton symport (periplasm) | H+ [periplasm] + 1-O-methyl-Beta-D-glucuronate [periplasm] -> H+ [cytosol] + 1-O-methyl-Beta-D-glucuronate [cytosol] | several | - | k141_2820_39 | -
L-methionine transport via ABC system (periplasm) | ATP [cytosol] + H2O [cytosol] + L-Methionine [periplasm] -> ADP [cytosol] + H+ [cytosol] + L-Methionine [cytosol] + Phosphate [cytosol] | several | - | k141_1007_17 or k141_1485_13 or (k141_1031_12 and k141_1485_13) or (k141_1031_12 and k141_308_52) | -
Magnesium transport in via proton symport (periplasm) | H+ [periplasm] + Magnesium [periplasm] -> H+ [cytosol] + Magnesium [cytosol] | several | - | k141_2647_13 | -
Passive diffusion | M-Xylene [periplasm] <-> M-Xylene [cytosol] | several | - | - | -
Nitrogen exchange, diffusion (periplasm) | Nitrogen [periplasm] <-> Nitrogen [cytosol] | several | - | - | -
Ammonia transport out via proton antiport | H+ [periplasm] + Ammonium [cytosol] -> H+ [cytosol] + Ammonium [periplasm] | several | - | k141_1485_3 | -
Phosphatidate transport via ABC system (n-C12:0, periplasm) | ATP [cytosol] + H2O [cytosol] + 1,2-didodecanoyl-sn-glycerol 3-phosphate [cytosol] -> ADP [cytosol] + H+ [cytosol] + 1,2-didodecanoyl-sn-glycerol 3-phosphate [periplasm] + Phosphate [cytosol] | several | - | k141_3574_181 | -
Phosphatidate transport via ABC system (n-C14:0, periplasm) | ATP [cytosol] + H2O [cytosol] + 1,2-ditetradecanoyl-sn-glycerol 3-phosphate [cytosol] -> ADP [cytosol] + H+ [cytosol] + 1,2-ditetradecanoyl-sn-glycerol 3-phosphate [periplasm] + Phosphate [cytosol] | several | - | k141_3574_181 | -
Phosphatidate transport via ABC system (n-C14:1, periplasm) | ATP [cytosol] + H2O [cytosol] + 1,2-ditetradec-7-enoyl-sn-glycerol 3-phosphate [cytosol] -> ADP [cytosol] + H+ [cytosol] + 1,2-ditetradec-7-enoyl-sn-glycerol 3-phosphate [periplasm] + Phosphate [cytosol] | several | - | k141_3574_181 | -
Phosphatidate transport via ABC system (n-C16:0, periplasm) | ATP [cytosol] + H2O [cytosol] + 1,2-dihexadecanoyl-sn-glycerol 3-phosphate [cytosol] -> ADP [cytosol] + H+ [cytosol] + 1,2-dihexadecanoyl-sn-glycerol 3-phosphate [periplasm] + Phosphate [cytosol] | several | - | k141_3574_181 | -
Phosphatidate transport via ABC system (n-C16:1, periplasm) | ATP [cytosol] + H2O [cytosol] + 1,2-dihexadec-9-enoyl-sn-glycerol 3-phosphate [cytosol] -> ADP [cytosol] + H+ [cytosol] + 1,2-dihexadec-9-enoyl-sn-glycerol 3-phosphate [periplasm] + Phosphate [cytosol] | several | - | k141_3574_181 | -
Phosphatidate transport via ABC system (n-C18:0, periplasm) | ATP [cytosol] + H2O [cytosol] + 1,2-dioctadecanoyl-sn-glycerol 3-phosphate [cytosol] -> ADP [cytosol] + H+ [cytosol] + 1,2-dioctadecanoyl-sn-glycerol 3-phosphate [periplasm] + Phosphate [cytosol] | several | - | k141_3574_181 | -
Phosphatidate transport via ABC system (n-C18:1, periplasm) | ATP [cytosol] + H2O [cytosol] + 1,2-dioctadec-11-enoyl-sn-glycerol 3-phosphate [cytosol] -> ADP [cytosol] + H+ [cytosol] + 1,2-dioctadec-11-enoyl-sn-glycerol 3-phosphate [periplasm] + Phosphate [cytosol] | several | - | k141_3574_181 | -
Phenylacetic acid transport via sodium symport MSF | Sodium [periplasm] + Phenylacetic acid [periplasm] <-> Sodium [cytosol] + Phenylacetic acid [cytosol] | several | - | - | -
Phosphatidylethanolamine transport via ABC system (n-C12:0, periplasm) | ATP [cytosol] + H2O [cytosol] + Phosphatidylethanolamine (didodecanoyl, n-C12:0) [cytosol] -> ADP [cytosol] + H+ [cytosol] + Phosphatidylethanolamine (didodecanoyl, n-C12:0) [periplasm] + Phosphate [cytosol] | several | - | k141_3574_181 | -
Phosphatidylethanolamine transport via ABC system (n-C14:0, periplasm) | ATP [cytosol] + H2O [cytosol] + Phosphatidylethanolamine (ditetradecanoyl, n-C14:0) [cytosol] -> ADP [cytosol] + H+ [cytosol] + Phosphatidylethanolamine (ditetradecanoyl, n-C14:0) [periplasm] + Phosphate [cytosol] | several | - | k141_3574_181 | -
Phosphatidylethanolamine transport via ABC system (n-C14:1, periplasm) | ATP [cytosol] + H2O [cytosol] + Phosphatidylethanolamine (ditetradec-7-enoyl, n-C14:1) [cytosol] -> ADP [cytosol] + H+ [cytosol] + Phosphatidylethanolamine (ditetradec-7-enoyl, n-C14:1) [periplasm] + Phosphate [cytosol] | several | - | k141_3574_181 | -

Subsystem: Transport, Inner Membrane